One subsystem of AGORA2 Staphylococcus aureus M1374, a genome-scale metabolic model of Staphylococcus aureus M1374, version 2.01: 9 reactions and 8 genes.

1. acetyl-CoA C-acyltransferase (butanoyl-CoA) (r), EC 2.3.1.16
   Acetyl-CoA + Butanoyl-CoA <-> 3-Oxohexanoyl-CoA + Coenzyme A  (cytosol)
   Genes: (WWO_RS06695 or WWO_RS05525 or WWO_RS04930) or (WWO_RS05525 or WWO_RS06695)

2. acetyl-CoA C-acyltransferase (hexanoyl-CoA) (r), EC 2.3.1.16
   Acetyl-CoA + Hexanoyl-CoA (n-C6:0CoA) <-> 3-Oxooctanoyl-CoA + Coenzyme A  (cytosol)
   Genes: WWO_RS06695 or WWO_RS05525 or WWO_RS04930

3. acetyl-CoA C-acyltransferase (octanoyl-CoA) (r), EC 2.3.1.16
   Acetyl-CoA + Octanoyl-CoA (n-C8:0CoA) <-> 3-Oxodecanoyl-CoA + Coenzyme A  (cytosol)
   Genes: WWO_RS06695 or WWO_RS05525 or WWO_RS04930

4. acetyl-CoA C-acyltransferase (decanoyl-CoA) (r), EC 2.3.1.16
   Acetyl-CoA + Decanoyl-CoA (n-C10:0CoA) <-> 3-Oxododecanoyl-CoA + Coenzyme A  (cytosol)
   Genes: WWO_RS04930 or WWO_RS05525 or WWO_RS06695

5. acetyl-CoA C-acyltransferase (dodecanoyl-CoA) (r), EC 2.3.1.16
   Acetyl-CoA + Dodecanoyl-CoA (n-C12:0CoA) <-> 3-Oxotetradecanoyl-CoA + Coenzyme A  (cytosol)
   Genes: WWO_RS05525 or WWO_RS06695 or WWO_RS04930

6. acetyl-CoA C-acyltransferase (tetradecanoyl-CoA) (r), EC 2.3.1.16
   Acetyl-CoA + Tetradecanoyl-CoA (n-C14:0CoA) <-> 3-oxopalmitoyl-CoA(4-) + Coenzyme A  (cytosol)
   Genes: WWO_RS06695 or WWO_RS05525 or WWO_RS04930

7. Acetyl Coenzyme A Carboxylase, EC 6.4.1.2
   Acetyl-CoA + ATP + Bicarbonate -> ADP + proton + Malonyl-CoA + hydrogenphosphate  (cytosol)
   Genes: WWO_RS11545 or WWO_RS11550

8. Malonyl Coenzyme A-Acp Transacylase, EC 2.3.1.85
   acyl carrier protein + Malonyl-CoA <-> Coenzyme A + Malonyl-[acyl-carrier protein]  (cytosol)
   Genes: WWO_RS09695

9. Acetyl Coenzyme A Acp Transacylase, EC 2.3.1.38
   acyl carrier protein + Acetyl-CoA <-> Acetyl-ACP + Coenzyme A  (cytosol)
   Genes: WWO_RS08480 and WWO_RS08475

Genes: WWO_RS06695, WWO_RS05525, WWO_RS04930, WWO_RS11545, WWO_RS11550, WWO_RS08480, WWO_RS08475, WWO_RS09695

Subsystem: Fatty acid oxidation